One subsystem of blankName (QuantitativeBiology/ai-hackathon-humangem), a genome-scale metabolic model of Homo sapiens: 256 reactions and 94 genes (part 1 of 2).

1. cholesterol,NADPH-hemoprotein reductase:oxygen oxidoreductase (7alpha-hydroxylating), EC 1.14.13.17
   cholesterol + H+ + NADPH + O2 -> 7alpha-hydroxycholesterol + H2O + NADP+  (endoplasmic reticulum)
   Genes: CYP7A1
   Evidence: PMID 1591235, 2106520, 7288293

2. 7alpha-Hydroxycholesterol:NAD+ 3-oxidoreductase, EC 1.1.1.181
   7alpha-hydroxycholesterol + NAD+ -> 7alpha-hydroxycholest-4-en-3-one + H+ + NADH  (endoplasmic reticulum)
   Genes: HSD3B7

3. 7alpha-hydroxycholest-4-en-3-one,[reduced NADPH---hemoprotein reductase]:oxygen oxidoreductase (12alpha-hydroxylating), EC 1.14.13.95
   7alpha-hydroxycholest-4-en-3-one + H+ + NADPH + O2 -> 7alpha,12alpha-dihydroxycholest-4-en-3-one + H2O + NADP+  (endoplasmic reticulum)
   Genes: CYP8B1
   Evidence: PMID 1591235, 6806291

4. MAR01590, EC 1.14.13.95
   7alpha-hydroxycholest-4-en-3-one + H+ + NADH + O2 -> 7alpha,12alpha-dihydroxycholest-4-en-3-one + H2O + NAD+  (endoplasmic reticulum)
   Genes: CYP8B1

5. Cholest-5-Ene-3Beta, 7Alpha-Diol:NAD+ 3-Oxidoreductase Bile Acid Biosynthesis, EC 1.1.1.181
   25-hydroxycholesterol + NADP+ <-> 7alpha-hydroxycholest-4-en-3-one + H+ + NADPH  (endoplasmic reticulum)
   Genes: HSD3B7
   Evidence: PMID 12679481

6. Cholest-5-ene-3beta,7alpha-diol:NAD+ 3-oxidoreductase, EC 1.1.1.181
   7alpha-hydroxycholesterol + NADP+ -> 7alpha-hydroxycholest-4-en-3-one + H+ + NADPH  (endoplasmic reticulum)
   Genes: HSD3B7
   Evidence: PMID 12679481

7. 7alpha-Hydroxy-5beta-cholestan-3-one:NADP+ delta4-oxidoreductase, EC 1.3.1.3, 1.3.99.6
   7alpha,12alpha-dihydroxycholest-4-en-3-one + H+ + NADPH -> 7alpha,12alpha-dihydroxy-5beta-cholestan-3-one + NADP+  (cytosol)
   Genes: AKR1D1
   Evidence: PMID 7508385

8. 3alpha,7alpha,12alpha-Trihydroxy-5beta-cholestane:NAD+ oxidoreductase (B-specific), EC 1.1.1.50
   7alpha,12alpha-dihydroxy-5beta-cholestan-3-one + H+ + NADH -> 5beta-cholestan-3alpha,7alpha,12alpha-triol + NAD+  (cytosol)
   Genes: AKR1C4
   Evidence: PMID 1591235, 3459552

9. MAR01604, EC 1.14.13.15
   5beta-cholestan-3alpha,7alpha,12alpha-triol + H+ + NADPH + O2 -> 5beta-cholestane-3alpha,7alpha,12alpha,26-tetrol + H2O + NADP+  (cytosol)
   Genes: CYP27A1
   Evidence: PMID 1591235, 271969, 4026854, 7077149

10. MAR01608, EC 1.14.13.15
   5beta-cholestane-3alpha,7alpha,12alpha,26-tetrol + NAD+ -> 3alpha,7alpha,12alpha-trihydroxy-5beta-cholestan-26-al + H+ + NADH  (cytosol)
   Genes: CYP27A1
   Evidence: PMID 1591235, 6338006

11. 3alpha,7alpha,12alpha-Trihydroxy-5beta-cholestan-26-al:NAD+ 26-oxidoreductase, EC 1.14.13.15
   3alpha,7alpha,12alpha-trihydroxy-5beta-cholestan-26-al + H2O + NAD+ -> 3alpha,7alpha,12alpha-trihydroxy-5beta-cholestanate + 2 H+ + NADH  (cytosol)
   Genes: CYP27A1
   Evidence: PMID 1591235, 5723340, 5914340

12. 3alpha,7alpha,12alpha-trihydroxy-5beta-cholestanoate:CoA ligase (AMP-forming), EC 6.2.1.7
   3alpha,7alpha,12alpha-trihydroxy-5beta-cholestanate + ATP + CoA -> 25(R)THCA-CoA + AMP + PPi  (cytosol)
   Genes: SLC27A5 or SLC27A2
   Evidence: PMID 10479480, 10749848, 11980911

13. MAR03210
   H2O + NADP+ + 3alpha,7alpha,12alpha-trihydroxy-5beta-cholestan-27-al <-> 3alpha,7alpha,12alpha-trihydroxy-5beta-cholestanate + 2 H+ + NADPH  (cytosol)
   Evidence: PMID 9210654, 9660774

14. Aldehyde Dehydrogenase (NAD+), EC 1.2.1.3
   3alpha,7alpha,12alpha-trihydroxy-5beta-cholestanate + 2 H+ + NADH <-> H2O + NAD+ + 3alpha,7alpha,12alpha-trihydroxy-5beta-cholestan-27-al  (cytosol)
   Genes: ALDH3A1 or ALDH9A1
   Evidence: PMID 1591235

15. MAR03774
   5beta-cholestane-3alpha,7alpha,12alpha,27,27-pentaol <-> H2O + 3alpha,7alpha,12alpha-trihydroxy-5beta-cholestan-27-al  (cytosol)
   Evidence: PMID 9210654, 9660774

16. MAR01803, EC 1.14.13.15
   3alpha,7alpha,12alpha-trihydroxy-5beta-cholestan-26-al + H+ + NADH <-> 5beta-cholestane-3alpha,7alpha,12alpha,27-tetraol + NAD+  (cytosol)
   Genes: CYP27A1
   Evidence: PMID 9660774

17. MAR01804, EC 1.14.13.-
   5beta-cholestane-3alpha,7alpha,12alpha,27-tetraol + H+ + NADPH + O2 -> 5beta-cholestane-3alpha,7alpha,12alpha,27,27-pentaol + H2O + NADP+  (cytosol)
   Genes: CYP2E1 or CYP27A1
   Evidence: PMID 9210654, 9660774

18. MAR03766
   5beta-cholestane-3alpha,7alpha,12alpha,26-tetrol + H+ + NADPH + O2 -> 5beta-cholestane-3alpha,7alpha,12alpha,27,27-pentaol + H2O + NADP+  (cytosol)
   Evidence: PMID 9210654, 9660774

19. Quinine 3-Monooxygenase, EC 1.14.13.67
   5beta-cholestan-3alpha,7alpha,12alpha-triol + H+ + NADPH + O2 -> H2O + NADP+ + 5beta-cholestane-3alpha,7alpha,12alpha,25-tetrol  (cytosol)
   Evidence: PMID 10706592, 11454857, 9931427

20. Quinine 3-Monooxygenase, EC 1.14.13.67
   H+ + NADPH + O2 + 5beta-cholestane-3alpha,7alpha,12alpha,25-tetrol -> H2O + NADP+ + 5beta-cholestane-3alpha,7alpha,12alpha,23,25-pentol  (cytosol)
   Evidence: PMID 10706592, 11454857, 9931427

21. Quinine 3-Monooxygenase, EC 1.14.13.67
   H+ + NADPH + O2 + 5beta-cholestane-3alpha,7alpha,12alpha,25-tetrol -> H2O + NADP+ + 5beta-cholestane-3alpha,7alpha,12alpha,24r,25-pentol  (cytosol)
   Evidence: PMID 10706592, 11454857, 9931427

22. Quinine 3-Monooxygenase, EC 1.14.13.67
   H+ + NADPH + O2 + 5beta-cholestane-3alpha,7alpha,12alpha,25-tetrol -> H2O + NADP+ + 5beta-cholestane-3alpha,7alpha,12alpha,25,27-pentol  (cytosol)
   Evidence: PMID 10706592, 11454857, 9931427

23. 3alpha,7alpha,12alpha-Trihydroxy-5beta-cholestane:NADP+ oxidoreductase (B-specific), EC 1.1.1.50, 1.1.1.213
   7alpha,12alpha-dihydroxy-5beta-cholestan-3-one + H+ + NADPH -> 5beta-cholestan-3alpha,7alpha,12alpha-triol + NADP+  (cytosol)
   Genes: AKR1C2 or AKR1C1 or AKR1C3 or AKR1C4
   Evidence: PMID 1591235, 3459552

24. MAR01605, EC 1.14.13.15
   5beta-cholestan-3alpha,7alpha,12alpha-triol + H+ + NADPH + O2 -> 5beta-cholestane-3alpha,7alpha,12alpha,26-tetrol + H2O + NADP+  (mitochondria)
   Genes: CYP27A1
   Evidence: PMID 1708392, 2019602, 9660774

25. MAR01609, EC 1.14.13.15
   5beta-cholestane-3alpha,7alpha,12alpha,26-tetrol + NAD+ -> 3alpha,7alpha,12alpha-trihydroxy-5beta-cholestan-26-al + H+ + NADH  (mitochondria)
   Genes: CYP27A1

26. MAR01613, EC 1.14.13.15
   3alpha,7alpha,12alpha-trihydroxy-5beta-cholestan-26-al + NADH + O2 -> 3alpha,7alpha,12alpha-trihydroxy-5beta-cholestanate + H2O + NAD+  (mitochondria)
   Genes: CYP27A1

27. MAR03214
   3alpha,7alpha,12alpha-trihydroxy-5beta-cholestan-27-al + H2O + NADP+ <-> 3alpha,7alpha,12alpha-trihydroxy-5beta-cholestanate + 2 H+ + NADPH  (mitochondria)
   Genes: CYP27A1
   Evidence: PMID 9210654, 9660774

28. Aldehyde Dehydrogenase (NAD+), EC 1.2.1.3
   3alpha,7alpha,12alpha-trihydroxy-5beta-cholestanate + 2 H+ + NADH -> 3alpha,7alpha,12alpha-trihydroxy-5beta-cholestan-27-al + H2O + NAD+  (mitochondria)
   Genes: ALDH2 or ALDH1B1 or ALDH7A1
   Evidence: PMID 1591235

29. MAR01806, EC 1.14.13.15
   3alpha,7alpha,12alpha-trihydroxy-5beta-cholestan-27-al + H+ + NADH <-> 5beta-cholestane-3alpha,7alpha,12alpha,27-tetraol + NAD+  (mitochondria)
   Genes: CYP27A1
   Evidence: PMID 9660774

30. MAR01802, EC 1.14.13.-
   5beta-cholestan-3alpha,7alpha,12alpha-triol + H+ + NADPH + O2 <-> 5beta-cholestane-3alpha,7alpha,12alpha,27-tetraol + H2O + NADP+  (mitochondria)
   Genes: CYP2E1 or CYP27A1
   Evidence: PMID 9660774, 9660774, 9210654

31. MAR01805, EC 1.14.13.-
   5beta-cholestane-3alpha,7alpha,12alpha,27-tetraol + H+ + NADPH + O2 -> 5beta-cholestane-3alpha,7alpha,12alpha,27,27-pentaol + H2O + NADP+  (mitochondria)
   Genes: CYP2E1 or CYP27A1
   Evidence: PMID 9210654, 9660774

32. MAR01807, EC 1.14.13.15
   3alpha,7alpha,12alpha-trihydroxy-5beta-cholestan-27-al + H2O <-> 5beta-cholestane-3alpha,7alpha,12alpha,27,27-pentaol  (mitochondria)
   Genes: CYP27A1
   Evidence: PMID 9210654, 9660774

33. MAR03209, EC 1.14.13.67
   5beta-cholestane-3alpha,7alpha,12alpha,26-tetrol + NAD+ <-> 3alpha,7alpha,12alpha-trihydroxy-5beta-cholestan-27-al + H+ + NADH  (mitochondria)
   Genes: CYP27A1
   Evidence: PMID 9660774

34. MAR01614, EC 1.14.13.15
   3alpha,7alpha,12alpha-trihydroxy-5beta-cholestan-26-al + NADPH + O2 -> 3alpha,7alpha,12alpha-trihydroxy-5beta-cholestanate + H2O + NADP+  (mitochondria)
   Genes: CYP27A1
   Evidence: PMID 1708392, 9660774

35. MAR01610, EC 1.14.13.15
   5beta-cholestane-3alpha,7alpha,12alpha,26-tetrol + NADP+ -> 3alpha,7alpha,12alpha-trihydroxy-5beta-cholestan-26-al + H+ + NADPH  (mitochondria)
   Genes: CYP27A1
   Evidence: PMID 1708392, 9660774

36. MAR03768
   5beta-cholestane-3alpha,7alpha,12alpha,26-tetrol + H+ + NADPH + O2 -> 5beta-cholestane-3alpha,7alpha,12alpha,27,27-pentaol + H2O + NADP+  (mitochondria)
   Genes: CYP27A1
   Evidence: PMID 9210654, 9660774

37. 3alpha,7alpha,12alpha-trihydroxy-5beta-cholestanoate:CoA ligase (AMP-forming), EC 6.2.1.7
   3alpha,7alpha,12alpha-trihydroxy-5beta-cholestanate + ATP + CoA -> 25(R)THCA-CoA + AMP + PPi  (endoplasmic reticulum)
   Genes: SLC27A5 or SLC27A2
   Evidence: PMID 10198260, 3183523, 8301225

38. Alpha-Methylacyl Coenzyme A Racemase, EC 5.1.99.4
   25(R)THCA-CoA -> 25(S)THCA-CoA  (endoplasmic reticulum)
   Genes: AMACR

39. 3alpha,7alpha,12alpha-trihydroxy-5beta-cholestanoate:CoA ligase (AMP-forming), EC 6.2.1.7
   3alpha,7alpha,12alpha-trihydroxy-5beta-cholestanate + ATP + CoA -> 25(R)THCA-CoA + AMP + PPi  (peroxisome)
   Genes: SLC27A5 or SLC27A2

40. 3alpha,7alpha,12alpha-trihydroxy-5beta-cholestan-26-oyl-CoA 25-epimerase, EC 5.1.99.4
   25(R)THCA-CoA -> 25(S)THCA-CoA  (peroxisome)
   Genes: AMACR
   Evidence: PMID 11864182, 11060344, 10709654, 11060344, 11060344

41. MAR01638, EC 1.3.3.6, 1.17.99.-
   25(S)THCA-CoA + FADH2 + O2 -> 3alpha,7alpha,12alpha-trihydroxy-5beta-cholest-24-enoyl-CoA + FAD + 2 H2O  (peroxisome)
   Genes: ACOX3 or ACOX1
   Evidence: PMID 11356170, 8943006

42. (24R,25R)-3alpha,7alpha,12alpha,24-tetrahydroxy-5beta-cholestanoyl-CoA hydro-lyase [(24E)-3alpha,7alpha,12alpha-trihydroxy-5beta-cholest-24-enoyl-CoA-forming], EC 4.2.1.107
   3alpha,7alpha,12alpha-trihydroxy-5beta-cholest-24-enoyl-CoA + H2O -> (24R,25R)3alpha,7alpha,12alpha,24-tetrahydroxy-5beta-cholestanoyl-CoA  (peroxisome)
   Genes: ACAA1 and EHHADH and HSD17B4
   Evidence: PMID 8902629, 10709654

43. (24R,25R)-3alpha,7alpha,12alpha,24-tetrahydroxy-5beta-cholestanoyl-CoA:NAD+ oxidoreductase, EC 1.1.1.35, 1.1.1.211
   (24R,25R)3alpha,7alpha,12alpha,24-tetrahydroxy-5beta-cholestanoyl-CoA + NAD+ -> 3alpha,7alpha,12alpha-trihydroxy-5beta-24-oxocholestanoyl-CoA + H+ + NADH  (peroxisome)
   Genes: ACAA1 and EHHADH and HSD17B4
   Evidence: PMID 11330072, 10709654

44. 3alpha,7alpha,12alpha-trihydroxy-5beta-cholanoyl-CoA:propanoyl-CoA C-acyltransferase, EC 2.3.1.176, 2.3.1.16
   3alpha,7alpha,12alpha-trihydroxy-5beta-24-oxocholestanoyl-CoA + CoA -> choloyl-CoA + propanoyl-CoA  (peroxisome)
   Genes: ACAA1 or SCP2 or MYO5B
   Evidence: PMID 1121274, 11356164, 6378901

45. choloyl-CoA hydrolase, EC 3.1.2.27
   choloyl-CoA + H2O -> cholate + CoA + H+  (peroxisome)
   Genes: ACOT8
   Evidence: PMID 11454857, 10944470, 10817395, 11673457

46. Choloyl-CoA:glycine N-choloyltransferase, EC 2.3.1.65
   choloyl-CoA + taurine -> CoA + taurocholate  (peroxisome)
   Genes: BAAT
   Evidence: PMID 10884298, 12239217, 12543708, 15026425, 3741411, 6884990

47. Bile Acid Coenzyme A: Amino Acid N-Acyltransferase, EC 2.3.1.65
   choloyl-CoA + glycine -> CoA + glycocholate  (peroxisome)
   Genes: BAAT

48. MAR01659
   ATP [cytosol] + choloyl-CoA [cytosol] + H2O [cytosol] -> ADP [cytosol] + choloyl-CoA [peroxisome] + H+ [cytosol] + Pi [cytosol]
   Genes: IDH3G or PDZD4 or ABCD1 or SLC6A8 or PNCK or SRPK3 or BCAP31
   Evidence: PMID 18619829, 6469982

49. choloyl-CoA hydrolase, EC 3.1.2.27
   choloyl-CoA + H2O -> cholate + CoA + H+  (cytosol)
   Genes: ACOT8
   Evidence: PMID 10884298

50. MAR01830, EC 1.14.13.17
   cholate + H2O + NADP+ -> 3alpha,12alpha-dihydroxy-5beta-cholanate + H+ + NADPH + O2  (cytosol)
   Genes: CYP7A1
   Evidence: PMID 12393855, 11344576

51. MAR01832, EC 6.2.1.7
   3alpha,12alpha-dihydroxy-5beta-cholanate + ATP + CoA -> AMP + deoxycholoyl-CoA + PPi  (cytosol)
   Genes: SLC27A5 or SLC27A2
   Evidence: PMID 6639941

52. MAR01835, EC 2.3.1.65
   CoA + H+ + taurodeoxycholate <-> deoxycholoyl-CoA + taurine  (cytosol)
   Genes: BAAT
   Evidence: PMID 11980911, 11980911, 10884298

53. MAR10069
   deoxycholoyl-CoA + glycine -> CoA + glycodeoxycholate  (cytosol)

54. Glycodeoxycholate amidohydrolase, EC 3.5.1.24
   3alpha,12alpha-dihydroxy-5beta-cholanate + glycine + H+ <-> glycodeoxycholate + H2O  (cytosol)

55. Glycodeoxycholic acid sulfotransferase, EC 2.8.2.14
   glycodeoxycholate + PAPS -> H+ + PAP + Glycodeoxycholic acid 3-sulfate  (cytosol)
   Genes: SULT2A1
   Evidence: PMID 16949895, 19131563, 25210150

56. 3'-Phosphoadenylylsulfate:taurolithocholate sulfotransferase, EC 2.8.2.14
   PAPS + taurolithocholate <-> H+ + PAP + sulfotaurolithocholate  (cytosol)
   Genes: SULT2A1

57. Choloyl-CoA:glycine N-choloyltransferase, EC 2.3.1.65
   choloyl-CoA + taurine -> CoA + taurocholate  (cytosol)
   Genes: BAAT
   Evidence: PMID 10884298, 12239217, 12543708, 15026425, 3741411, 6884990

58. Taurocholic acid sulfotransferase, EC 2.8.2.14
   PAPS + taurocholate -> H+ + PAP + Taurocholic acid 3-sulfate  (cytosol)
   Genes: SULT2A1
   Evidence: PMID 16949895, 19131563, 25210150

59. 3alpha,7alpha-dihydroxy-5beta-cholanoyl-CoA:taurine N-choloyltransferase, EC 2.3.1.65
   chenodeoxycholoyl-CoA + taurine -> CoA + taurochenodeoxycholate  (cytosol)
   Genes: BAAT
   Evidence: PMID 12810727, 6884990

60. Taurochenodeoxycholic acid 6alpha-hydroxylase, EC 1.14.13.97
   NADPH + O2 + taurochenodeoxycholate -> H2O + NADP+ + Taurohyocholic acid; N-(3alpha,6alpha,7alpha-Trihydroxy-5beta-cholan-24-oyl)taurine  (cytosol)
   Genes: CYP3A4
   Evidence: PMID 10216279, 17263554

61. Taurochenodeoxycholic acid sulfotransferase, EC 2.8.2.14
   PAPS + taurochenodeoxycholate -> H+ + PAP + Taurochenodeoxycholic acid 3-sulfate  (cytosol)
   Genes: SULT2A1
   Evidence: PMID 16949895, 19131563, 25210150

62. MAR01841, EC 6.2.1.-, 2.3.1.65
   ATP + lithocholate + taurine -> AMP + H+ + PPi + taurolithocholate  (cytosol)
   Genes: BAAT
   Evidence: PMID 11980911, 11980911

63. hypotaurine:NAD+ oxidoreductase, EC 1.8.1.3
   H+ + NADH + taurine -> H2O + hypotaurine + NAD+  (cytosol)
   Evidence: PMID 13979247, 16680556, 7295801 Closed in the default model.

64. MAR08759
   2 hypotaurine + O2 -> 2 taurine  (cytosol) Closed in the default model.

65. Formation of Tauroursodeoxycholate
   taurine + Ursodeoxycholyl Coenzyme A -> CoA + tauroursodeoxycholate  (cytosol)
   Genes: BAAT
   Evidence: PMID 11344576, 6631218

66. Transport of Bile Acid, Tauroursodeoxycholate, Active Transport
   ATP [cytosol] + H2O [cytosol] + tauroursodeoxycholate [cytosol] -> ADP [cytosol] + H+ [cytosol] + Pi [cytosol] + tauroursodeoxycholate [extracellular]
   Genes: ABCB11 or ABCC3 or ABCC11
   Evidence: PMID 19498215

67. Tauroursodeoxycholic acid sulfotransferase, EC 2.8.2.14
   PAPS + tauroursodeoxycholate -> H+ + PAP + Tauroursodeoxycholic acid 3-sulfate  (cytosol)
   Genes: SULT2A1
   Evidence: PMID 16949895, 19131563, 25210150

68. MAR10093
   taurine + alpha-muricholoyl-CoA -> CoA + H+ + tauro-alpha-muricholic acid  (cytosol)
   Evidence: PMID 12810727, 6884990

69. MAR10096
   taurine + beta-muricholoyl-CoA -> CoA + H+ + tauro-beta-muricholic acid  (cytosol)
   Evidence: PMID 12810727, 6884990

70. MAR10099
   taurine + omega-muricholoyl-CoA -> CoA + H+ + tauro-omega-muricholic acid  (cytosol)
   Evidence: PMID 12810727, 6884990

71. MAR10107
   taurine + hyocholoyl-CoA -> CoA + H+ + taurohyocholic acid  (cytosol)
   Evidence: PMID 12810727, 6884990

72. MAR10113
   taurine + dehydrocholoyl-CoA -> CoA + H+ + taurodehydrocholic acid  (cytosol)
   Evidence: PMID 12810727, 6884990

73. MAR10123
   taurine + hyodeoxycholoyl-CoA -> CoA + H+ + tauro-hyodeoxycholic acid  (cytosol)

74. MAR10130
   taurine + ursodeoxycholoyl-CoA -> CoA + tauroursodeoxycholate  (cytosol)

75. 3-dehydro-deoxycholic acid formation, EC 1.14.13.97
   3alpha,12alpha-dihydroxy-5beta-cholanate + H+ + NADPH + O2 -> 2 H2O + NADP+ + 3-dehydro-Deoxycholate  (cytosol)
   Genes: CYP3A4
   Evidence: PMID 15708356, 17263554

76. UDP-Glucuronosyltransferase (UGT) cytosolic (deoxycholic acid), EC 2.4.1.17
   3alpha,12alpha-dihydroxy-5beta-cholanate + UDP-glucuronate -> UDP + Deoxycholic acid-24glucuronide, CDA-24G  (cytosol)
   Genes: UGT2B7 or UGT2A1
   Evidence: PMID 23756265, 21995321

77. UDP-Glucuronosyltransferase (UGT) cytosolic (deoxycholic acid), EC 2.4.1.17
   3alpha,12alpha-dihydroxy-5beta-cholanate + UDP-glucuronate -> UDP + Deoxycholic acid-3glucuronide, CDA-3G  (cytosol)
   Genes: UGT2B7 or UGT2A1
   Evidence: PMID 23756265, 21995321

78. Deoxycholic acid sulfotransferase, EC 2.8.2.14
   3alpha,12alpha-dihydroxy-5beta-cholanate + PAPS -> H+ + PAP + Deoxycholic acid 3-sulfate  (cytosol)
   Genes: SULT2A1
   Evidence: PMID 16949895, 19131563, 25210150

79. 3-dehydrocholic acid formation, EC 1.14.13.97
   cholate + H+ + NADPH + O2 -> 2 H2O + NADP+ + 3-Dehydrocholic acid; 3oxo-7alpha,12alpha-Dihydroxy-5beta-cholan-24-oic acid  (cytosol)
   Genes: CYP3A4
   Evidence: PMID 15708356, 17263554

80. UDP-Glucuronosyltransferase (UGT) cytosolic (cholic acid), EC 2.4.1.17
   cholate + UDP-glucuronate -> UDP + Cholic acid-24glucuronide, CA-24G  (cytosol)
   Genes: UGT2A1
   Evidence: PMID 10529008, 8244999, 21995321, 23756265

81. Cholic acid sulfotransferase, EC 2.8.2.14
   cholate + PAPS -> H+ + PAP + Cholic acid 3-sulfate  (cytosol)
   Genes: SULT2A1
   Evidence: PMID 16949895, 19131563, 25210150

82. Choloyl-CoA:glycine N-choloyltransferase, EC 2.3.1.65
   choloyl-CoA + glycine -> CoA + glycocholate  (cytosol)
   Genes: BAAT
   Evidence: PMID 10884298, 12239217, 12543708, 15026425, 3741411, 6884990

83. Glycocholic acid sulfotransferase, EC 2.8.2.14
   glycocholate + PAPS -> H+ + PAP + Glycocholic acid 3-sulfate  (cytosol)
   Genes: SULT2A1
   Evidence: PMID 16949895, 19131563, 25210150

84. MAR01682, EC 1.14.13.15
   5beta-cholestane-3alpha,7alpha-diol + H+ + NADPH + O2 -> 5beta-cholestane-3alpha,7alpha,26-triol + H2O + NADP+  (mitochondria)
   Genes: CYP27A1
   Evidence: PMID 1708392, 2019602, 9660774

85. MAR01685, EC 1.14.13.15
   5beta-cholestane-3alpha,7alpha,26-triol + NADP+ -> 3alpha,7alpha-dihydroxy-5beta-cholestan-26-al + H+ + NADPH  (mitochondria)
   Genes: CYP27A1
   Evidence: PMID 1708392, 9660774

86. MAR01693, EC 1.14.13.15
   3alpha,7alpha-dihydroxy-5beta-cholestan-26-al + NADPH + O2 -> 3alpha,7alpha-dihydroxy-5beta-cholestanate + H2O + NADP+  (mitochondria)
   Genes: CYP27A1
   Evidence: PMID 1708392, 9660774

87. MAR02891, EC 1.14.13.67
   3alpha,7alpha-dihydroxy-5beta-cholestan-26-al + H2O + NADP+ <-> 3alpha,7alpha-dihydroxy-5beta-cholestanate + 2 H+ + NADPH  (mitochondria)
   Genes: CYP27A1
   Evidence: PMID 9660774

88. MAR02885, EC 1.5.3.11
   5beta-cholestane-3alpha,7alpha,26-triol + NAD+ <-> 3alpha,7alpha-dihydroxy-5beta-cholestan-26-al + H+ + NADH  (mitochondria)
   Genes: CYP27A1
   Evidence: PMID 9660774

89. 5-Beta-Cytochrome P450, Family 27, Subfamily A, Polypeptide 1, EC 1.14.13.15
   5beta-cholestane-3alpha,7alpha,26-triol + H+ + NADPH + O2 -> 3alpha,7alpha-dihydroxy-5beta-cholestan-26-al + 2 H2O + NADP+  (mitochondria)
   Genes: CYP27A1

90. MAR01687, EC 1.14.15.15
   5beta-cholestane-3alpha,7alpha-diol + H+ + NADPH + O2 -> 5beta-cholestane-3alpha,7alpha,27-triol + H2O + NADP+  (mitochondria)
   Genes: CYP27A1
   Evidence: PMID 11454857

91. MAR01689, EC 1.14.15.15
   5beta-cholestane-3alpha,7alpha,27-triol + NAD+ -> 3alpha,7alpha-dihydroxy-5beta-cholestan-27-al + H+ + NADH  (mitochondria)
   Genes: CYP27A1
   Evidence: PMID 9660774

92. MAR01691, EC 1.14.13.15
   3alpha,7alpha-dihydroxy-5beta-cholestan-27-al + H2O + NADP+ -> 3alpha,7alpha-dihydroxy-5beta-cholestanate + 2 H+ + NADPH  (mitochondria)
   Genes: CYP27A1
   Evidence: PMID 9660774

93. 3alpha,7alpha-dihydroxy-5beta-cholestanate:CoA ligase (AMP-forming), EC 6.2.1.28, 6.2.1.7
   3alpha,7alpha-dihydroxy-5beta-cholestanate + ATP + CoA -> 25(R)DHCA-CoA + AMP + PPi  (endoplasmic reticulum)
   Genes: SLC27A5 or SLC27A2
   Evidence: PMID 10198260, 12543708, 3183523

94. Alpha-Methylacyl Coenzyme A Racemase (Reductase), EC 5.1.99.4
   25(R)DHCA-CoA + 0.5 O2 -> H2O + 3alpha,7alpha-dihydroxy-5beta-cholest-24-enoyl-CoA  (endoplasmic reticulum)
   Genes: AMACR

95. 3alpha,7alpha-dihydroxy-5beta-cholestanate:CoA ligase (AMP-forming), EC 6.2.1.28, 6.2.1.7
   3alpha,7alpha-dihydroxy-5beta-cholestanate + ATP + CoA -> 25(R)DHCA-CoA + AMP + PPi  (peroxisome)
   Genes: SLC27A5 or SLC27A2
   Evidence: PMID 10198260, 12543708, 3183523

96. 3alpha,7alpha-dihydroxy-5beta-cholestanoyl-CoA 25-epimerase, EC 5.1.99.4
   25(R)DHCA-CoA <-> 25(S)DHCA-CoA  (peroxisome)
   Genes: AMACR
   Evidence: PMID 7649182, 11060344, 10655068

97. MAR01704, EC 1.17.99.3
   25(S)DHCA-CoA + FAD -> 3alpha,7alpha-dihydroxy-5beta-cholest-24-enoyl-CoA + FADH2  (peroxisome)
   Genes: ACOX2
   Evidence: PMID 8943006, 8387517

98. (24R,25R)-3alpha,7alpha,24-trihydroxy-5beta-cholestanoyl-CoA hydro-lyase [(24E)-3alpha,7alpha-Dihydroxy-5beta-cholest-24-enoyl-CoA-forming], EC 4.2.1.107
   3alpha,7alpha-dihydroxy-5beta-cholest-24-enoyl-CoA + H2O -> (24R,25R)3alpha,7alpha,24-trihydroxy-5beta-cholestanoyl-CoA  (peroxisome)
   Genes: EHHADH or HSD17B4
   Evidence: PMID 8902629, 19357427

99. (24R,25R)-3alpha,7alpha,24-trihydroxy-5beta-cholestanoyl-CoA:NAD+ oxidoreductase, EC 4.2.1.107
   (24R,25R)3alpha,7alpha,24-trihydroxy-5beta-cholestanoyl-CoA + NAD+ -> 3alpha,7alpha-dihydroxy-24-oxo-5beta-cholestanoyl coa + H+ + NADH  (peroxisome)
   Genes: ACAA1 and EHHADH and HSD17B4
   Evidence: PMID 8902629

100. Propanoyl-CoA:acetyl-CoA C-acyltransferase, EC 2.3.1.176, 2.3.1.154
   3alpha,7alpha-dihydroxy-24-oxo-5beta-cholestanoyl coa + CoA -> chenodeoxycholoyl-CoA + propanoyl-CoA  (peroxisome)
   Genes: ACAA1 or SCP2 or MYO5B
   Evidence: PMID 1703300, 10706581

101. chenodeoxycholoyl-CoA hydrolase, EC 3.1.2.2
   chenodeoxycholoyl-CoA + H2O -> chenodiol + CoA + H+  (peroxisome)
   Genes: ACOT7 or ACOT2 or BAAT or ACOT4 or ACOT1 or ACOT6
   Evidence: PMID 11673457, 11454857, 10944470, 10817395

102. 3alpha,7alpha-dihydroxy-5beta-cholanoyl-CoA:taurine N-choloyltransferase, EC 2.3.1.65
   chenodeoxycholoyl-CoA + taurine -> CoA + taurochenodeoxycholate  (peroxisome)
   Genes: BAAT
   Evidence: PMID 12810727, 6884990

103. Bile Acid Coenzyme A: Amino Acid N-Acyltransferase, EC 2.3.1.65
   chenodeoxycholoyl-CoA + glycine -> CoA + glycochenodeoxycholate  (peroxisome)
   Genes: BAAT

104. Hydroxysteroid (17-Beta) Dehydrogenase 4
   (24R,25R)3alpha,7alpha,24-trihydroxy-5beta-cholestanoyl-CoA + 2 H+ + 2 NADPH + O2 -> 3alpha,7alpha-dihydroxy-5beta-cholest-24-enoyl-CoA + 3 H2O + 2 NADP+  (peroxisome)
   Genes: HSD17B4

105. Peroxisomal Thiolase 2, EC 2.7.7.4
   7 3alpha,7alpha-dihydroxy-5beta-cholest-24-enoyl-CoA + 3 CO2 + 8 CoA + 2 H2O -> 8 propanoyl-CoA + 7 Chenodeoxyglycocholoyl Coenzyme A  (peroxisome)
   Genes: SCP2
   Evidence: PMID 1703300

106. Bile Acid Coenzyme A: Amino Acid N-Acyltransferase, EC 2.3.1.65
   glycine + Chenodeoxyglycocholoyl Coenzyme A -> CoA + glycochenodeoxycholate  (peroxisome)
   Genes: BAAT

107. Alpha-Methylacyl Coenzyme A Racemase (Reductase), EC 5.1.99.4
   25(R)DHCA-CoA + 0.5 O2 -> 3alpha,7alpha-dihydroxy-5beta-cholest-24-enoyl-CoA + H2O  (peroxisome)
   Genes: AMACR

108. Propionyl Coenzyme A C2-Trimethyltridecanoyltransferase, EC 2.3.1.154
   25(R)DHCA-CoA + CoA + O2 -> chenodeoxycholoyl-CoA + H2O + propanoyl-CoA  (peroxisome)
   Genes: SCP2
   Evidence: PMID 10706581

109. chenodeoxycholate:CoA ligase (AMP-forming), EC 6.2.1.7
   ATP + chenodiol + CoA -> AMP + chenodeoxycholoyl-CoA + PPi  (endoplasmic reticulum)
   Genes: SLC27A5 or SLC27A2
   Evidence: PMID 10749848, 10884298, 15026425, 438652, 6173037

110. cholesterol,NADPH-hemoprotein reductase:oxygen oxidoreductase (24-hydroxylating), EC 1.14.13.98
   cholesterol + H+ + NADPH + O2 -> 24-hydroxycholesterol + H2O + NADP+  (cytosol)
   Genes: CYP46A1
   Evidence: PMID 14640697, 10377398

111. MAR01737, EC 1.14.13.99
   24-hydroxycholesterol + H+ + NADPH + O2 -> cholest-5-ene-3beta,7alpha,24(S)-triol + H2O + NADP+  (cytosol)
   Genes: CYP39A1
   Evidence: PMID 10748047

112. MAR01738, EC 1.1.1.181
   cholest-5-ene-3beta,7alpha,24(S)-triol + NAD+ -> 4-cholesten-7alpha,24(S)-diol-3-one + H+ + NADH  (cytosol)
   Genes: HSD3B7
   Evidence: PMID 12679481, 11067870

113. MAR01739, EC 1.14.13.95
   4-cholesten-7alpha,24(S)-diol-3-one + H+ + NADPH + O2 -> 4-cholesten-7alpha,12alpha,24(S)-triol-3-one + H2O + NADP+  (cytosol)
   Genes: CYP8B1
   Evidence: PMID 10051404

114. MAR01740, EC 1.3.1.3
   4-cholesten-7alpha,12alpha,24(S)-triol-3-one + H+ + NADPH -> 5beta-cholestan-7alpha,12alpha,24(S)-triol-3-one + NADP+  (cytosol)
   Genes: AKR1D1
   Evidence: PMID 7508385

115. MAR01742, EC 1.1.1.50
   5beta-cholestan-7alpha,12alpha,24(S)-triol-3-one + H+ + NADPH -> 5beta-cholestan-3alpha,7alpha,12alpha,24(S)-tetrol + NADP+  (cytosol)
   Genes: AKR1C4
   Evidence: PMID 11158055

116. MAR01741, EC 1.3.1.3
   4-cholesten-7alpha,24(S)-diol-3-one + H+ + NADPH -> 5beta-cholestan-7alpha,24(S)-diol-3-one + NADP+  (cytosol)
   Genes: AKR1D1
   Evidence: PMID 7508385

117. MAR01743, EC 1.1.1.50
   5beta-cholestan-7alpha,24(S)-diol-3-one + H+ + NADPH -> 5beta-cholestan-3alpha,7alpha,24(S)-triol + NADP+  (cytosol)
   Genes: AKR1C4
   Evidence: PMID 11158055

118. MAR01746, EC 1.14.13.15
   5beta-cholestan-3alpha,7alpha,12alpha,24(S)-tetrol + H+ + NADPH + O2 -> 5beta-cholestan-3alpha,7alpha,12alpha,24(S),27-pentol + H2O + NADP+  (mitochondria)
   Genes: CYP27A1
   Evidence: PMID 1708392, 2019602, 9660774

119. MAR01748, EC 1.14.13.15
   5beta-cholestan-3alpha,7alpha,12alpha,24(S),27-pentol + H+ + NADPH + O2 -> 3alpha,7alpha,12alpha,24(S)-tetrahydroxy-5beta-cholestan-27-al + 2 H2O + NADP+  (mitochondria)
   Genes: CYP27A1
   Evidence: PMID 1708392, 9660774

120. MAR01750, EC 1.14.13.15
   3alpha,7alpha,12alpha,24(S)-tetrahydroxy-5beta-cholestan-27-al + NADPH + O2 -> H2O + NADP+ + tetraHCA  (mitochondria)
   Genes: CYP27A1
   Evidence: PMID 1708392, 9660774

121. MAR01747, EC 1.14.13.15
   5beta-cholestan-3alpha,7alpha,24(S)-triol + H+ + NADPH + O2 -> 5beta-cholestan-3alpha,7alpha,24(S),27-tetrol + H2O + NADP+  (mitochondria)
   Genes: CYP27A1
   Evidence: PMID 1708392, 2019602, 9660774

122. MAR01749, EC 1.14.13.15
   5beta-cholestan-3alpha,7alpha,24(S),27-tetrol + H+ + NADPH + O2 -> 3alpha,7alpha,24(S)-trihydroxy-5beta-cholestan-27-al + 2 H2O + NADP+  (mitochondria)
   Genes: CYP27A1
   Evidence: PMID 1708392, 9660774

123. MAR01751, EC 1.14.13.15
   3alpha,7alpha,24(S)-trihydroxy-5beta-cholestan-27-al + NADPH + O2 -> 3,7,24THCA + H2O + NADP+  (mitochondria)
   Genes: CYP27A1
   Evidence: PMID 1708392, 9660774

124. MAR01754, EC 6.2.1.7
   ATP + CoA + tetraHCA -> 25(R)TetraHCA-CoA + AMP + PPi  (cytosol)
   Genes: SLC27A5 or SLC27A2
   Evidence: PMID 10479480, 10749848, 11980911

Subsystem: Bile acid biosynthesis